One subsystem of GCA_000026225.1 (dienerlab/2026_strain_course), a genome-scale metabolic model of an organism or community that the file does not name: 7 reactions and 6 genes.

1. (R)-3-Hydroxytetradecanoly-[acyl-carrier-protein]:UDP-N-acetyl-glucosamine 3-O-(3-hydroxytetradecanoyl)transferase, EC 2.3.1.129
   UDP-N-acetylglucosamine + HMA => UDP-3-O-(beta-hydroxymyristoyl)-N-acetylglucosamine + ACP  (cytosol)
   Genes: CU928158_2_196
   KEGG R04567; MetaNetX MNXR105028

2. UDP-3-O-[(3R)-3-hydroxymyristoyl]-N-acetylglucosamine amidohydrolase, EC 3.5.1.108
   H2O + UDP-3-O-(beta-hydroxymyristoyl)-N-acetylglucosamine <=> Acetate + UDP-3-O-(beta-hydroxymyristoyl)-D-glucosamine  (cytosol)
   Genes: CU928158_2_113
   KEGG R04587; MetaNetX MNXR105110

3. (3R)-3-hydroxymyristoyl-[acyl-carrier protein]:UDP-3-O-[(3R)-3-hydroxymyristoyl]-alpha-D-glucosamine N-acetyltransferase, EC 2.3.1.191
   UDP-3-O-(beta-hydroxymyristoyl)-D-glucosamine + HMA => H+ + UDP-2,3-bis(3-hydroxytetradecanoyl)glucosamine + ACP  (cytosol)
   Genes: CU928158_2_194
   KEGG R04550; MetaNetX MNXR105007

4. UDP-2,3-bis[(3R)-3-hydroxymyristoyl]-alpha-D-glucosamine 2,3-bis[(3R)-3-hydroxymyristoyl]-beta-D-glucosaminyl 1-phosphate phosphohydrolase, EC 3.6.1.54
   H2O + UDP-2,3-bis(3-hydroxytetradecanoyl)glucosamine => 2 H+ + UMP + Lipid X  (cytosol)
   Genes: CU928158_2_516
   KEGG R04549; MetaNetX MNXR105170

5. UDP-2,3-bis(3-hydroxytetradecanoyl)glucosamine:2,3-bis-(3-hydroxytetradecanoyl)-alpha-D-glucosaminyl-1-phosphate 2,3-bis(3-hydroxytetradecanoyl)-glucosaminyltransferase, EC 2.4.1.182
   UDP-2,3-bis(3-hydroxytetradecanoyl)glucosamine + Lipid X <=> UDP + Lipid A disaccharide  (cytosol)
   Genes: CU928158_2_197
   KEGG R04606; MetaNetX MNXR101119

6. ATP:2,3,2',3'-tetrakis(3-hydroxytetradecanoyl)-D-glucosaminyl-beta-D-1,6-glucosaminyl-alpha-phosphate 4-O'-phosphotransferase, EC 2.7.1.130
   ATP + Lipid A disaccharide => H+ + ADP + Lipid IV(A)  (cytosol)
   Genes: CU928158_2_984
   KEGG R04657; MetaNetX MNXR104762

7. rxn13771, EC 3.6.1.54
   2 H+ + O2 + 2 NADH => 2 H2O + 2 NAD  (cytosol)
   Genes: CU928158_2_516
   KEGG R10517; MetaNetX MNXR113850

Subsystem: lipid IVA biosynthesis